# Metabolic pathways - Fusarium pseudograminearum (part 3 of 10)
KEGG pathway fpu01100
Organism: Fusarium pseudograminearum (Eukaryotes > Fungi > Ascomycetes > Sordariomycetes)
Projected from a reference pathway through KEGG orthologs, so not all of it need apply to this organism.

C5 isoprenoid biosynthesis, mevalonate pathway (module M00095, complete in this genome)
1) Acetyl-CoA <=> Acetoacetyl-CoA. Reaction R00238 (FPSE_09719, FPSE_11308, FPSE_08745, FPSE_09520, FPSE_10745), as in step 28 of module M00087.
2) Acetoacetyl-CoA + Acetyl-CoA <=> (S)-3-Hydroxy-3-methylglutaryl-CoA. (S)-3-Hydroxy-3-methylglutaryl-CoA + CoA <=> Acetyl-CoA + H2O + Acetoacetyl-CoA (R01978, EC 2.3.3.10). Catalysed by hydroxymethylglutaryl-CoA synthase: FPSE_09658.
3) (S)-3-Hydroxy-3-methylglutaryl-CoA <=> (R)-Mevalonate. (R)-Mevalonate + CoA + 2 NADP+ <=> (S)-3-Hydroxy-3-methylglutaryl-CoA + 2 NADPH + 2 H+ (R02082, EC 1.1.1.34). Catalysed by hydroxymethylglutaryl-CoA reductase (NADPH): HMR1 (FPSE_03466).
4) (R)-Mevalonate <=> (R)-5-Phosphomevalonate. ATP + (R)-Mevalonate <=> ADP + (R)-5-Phosphomevalonate (R02245, EC 2.7.1.36). Catalysed by mevalonate kinase: FPSE_03067.
5) (R)-5-Phosphomevalonate <=> (R)-5-Diphosphomevalonate. ATP + (R)-5-Phosphomevalonate <=> ADP + (R)-5-Diphosphomevalonate (R03245, EC 2.7.4.2). Catalysed by phosphomevalonate kinase: FPSE_02270.
6) (R)-5-Diphosphomevalonate <=> Isopentenyl diphosphate. ATP + (R)-5-Diphosphomevalonate <=> ADP + Orthophosphate + Isopentenyl diphosphate + CO2 (R01121, EC 4.1.1.33). Catalysed by diphosphomevalonate decarboxylase: FPSE_07437.
7) Isopentenyl diphosphate <=> Dimethylallyl diphosphate (R01123, EC 5.3.3.2). Catalysed by isopentenyl-diphosphate Delta-isomerase: FPSE_04330.

Tryptophan biosynthesis, chorismate => tryptophan (module M00023, complete in this genome)
1) Chorismate <=> Anthranilate. Chorismate + Ammonia <=> Anthranilate + Pyruvate + H2O (R00985, EC 4.1.3.27). Catalysed by anthranilate synthase component I: FPSE_01733; anthranilate synthase / indole-3-glycerol phosphate synthase / phosphoribosylanthranilate isomerase: FPSE_06132. Alternatively: Chorismate + L-Glutamine <=> Anthranilate + Pyruvate + L-Glutamate (R00986, EC 4.1.3.27). Catalysed by anthranilate synthase component I: FPSE_01733; anthranilate synthase / indole-3-glycerol phosphate synthase / phosphoribosylanthranilate isomerase: FPSE_06132.
2) Anthranilate <=> N-(5-Phospho-D-ribosyl)anthranilate. N-(5-Phospho-D-ribosyl)anthranilate + Diphosphate <=> Anthranilate + 5-Phospho-alpha-D-ribose 1-diphosphate (R01073, EC 2.4.2.18). Catalysed by anthranilate phosphoribosyltransferase: FPSE_04605.
3) N-(5-Phospho-D-ribosyl)anthranilate <=> 1-(2-Carboxyphenylamino)-1-deoxy-D-ribulose 5-phosphate (R03509, EC 5.3.1.24). Catalysed by anthranilate synthase / indole-3-glycerol phosphate synthase / phosphoribosylanthranilate isomerase: FPSE_06132.
4) 1-(2-Carboxyphenylamino)-1-deoxy-D-ribulose 5-phosphate <=> Indoleglycerol phosphate. 1-(2-Carboxyphenylamino)-1-deoxy-D-ribulose 5-phosphate <=> Indoleglycerol phosphate + CO2 + H2O (R03508, EC 4.1.1.48). Catalysed by anthranilate synthase / indole-3-glycerol phosphate synthase / phosphoribosylanthranilate isomerase: FPSE_06132.
5) Indoleglycerol phosphate <=> L-Tryptophan. L-Serine + Indoleglycerol phosphate <=> L-Tryptophan + D-Glyceraldehyde 3-phosphate + H2O (R02722, EC 4.2.1.20). Catalysed by tryptophan synthase: FPSE_01316; tryptophan synthase beta chain: FPSE_06373.

Tyrosine degradation, tyrosine => homogentisate (module M00044, complete in this genome)
1) L-Tyrosine <=> 3-(4-Hydroxyphenyl)pyruvate. L-Tyrosine + 2-Oxoglutarate <=> 3-(4-Hydroxyphenyl)pyruvate + L-Glutamate (R00734, EC 2.6.1.1, 2.6.1.5, 2.6.1.57, 2.6.1.9). Catalysed by histidinol-phosphate aminotransferase: FPSE_05928; aromatic amino acid aminotransferase I / 2-aminoadipate transaminase: FPSE_11596; aspartate aminotransferase, cytoplasmic: FPSE_01045, FPSE_02889, FPSE_09331; aspartate aminotransferase, mitochondrial: FPSE_01319. Alternatively: L-Tyrosine + H2O + Oxygen <=> 3-(4-Hydroxyphenyl)pyruvate + Ammonia + Hydrogen peroxide (R00729, EC 1.4.3.2). Catalysed by L-amino-acid oxidase: FPSE_00676.
2) 3-(4-Hydroxyphenyl)pyruvate <=> Homogentisate. 3-(4-Hydroxyphenyl)pyruvate + Oxygen <=> Homogentisate + CO2 (R02521, EC 1.13.11.27). Catalysed by 4-hydroxyphenylpyruvate dioxygenase: FPSE_02971.
3) Homogentisate <=> 4-Maleylacetoacetate. Homogentisate + Oxygen <=> 4-Maleylacetoacetate (R02519, EC 1.13.11.5). Catalysed by homogentisate 1,2-dioxygenase: FPSE_03776, FPSE_08970.
4) 4-Maleylacetoacetate <=> 4-Fumarylacetoacetate (R03181, EC 5.2.1.2). Catalysed by maleylacetoacetate isomerase: FPSE_05533.
5) 4-Fumarylacetoacetate <=> Acetoacetate + Fumarate. Acetoacetate + Fumarate <=> 4-Fumarylacetoacetate + H2O (R01364, EC 3.7.1.2). Catalysed by fumarylacetoacetase: FPSE_00682, FPSE_04868, FPSE_05534, FPSE_10103.

Glyoxylate cycle (module M00012, complete in this genome)
1) Acetyl-CoA + Oxaloacetate <=> Citrate. Reaction R00351 (FPSE_03769, FPSE_08532, FPSE_06918), as in step 1 of module M00009.
2) Citrate <=> cis-Aconitate. Reaction R01325 (FPSE_08812, FPSE_12266), as in step 2 of module M00009.
3) cis-Aconitate <=> Isocitrate. Reaction R01900 (FPSE_08812, FPSE_12266), as in step 2 of module M00009.
4) Isocitrate <=> Glyoxylate. Isocitrate <=> Succinate + Glyoxylate (R00479, EC 4.1.3.1). Catalysed by isocitrate/methylisocitrate lyase: FPSE_01422, FPSE_06919.
5) Acetyl-CoA + Glyoxylate <=> (S)-Malate. (S)-Malate + CoA <=> Acetyl-CoA + H2O + Glyoxylate (R00472, EC 2.3.3.9). Catalysed by malate synthase: FPSE_11725.
6) (S)-Malate <=> Oxaloacetate. Reaction R00342 (FPSE_01945, FPSE_08625), as in step 10 of module M00009.

Malonate semialdehyde pathway, propanoyl-CoA => acetyl-CoA (module M00013, complete in this genome)
1) Propanoyl-CoA <=> Propenoyl-CoA. Propanoyl-CoA + Oxygen <=> Propenoyl-CoA + Hydrogen peroxide (R12356, EC 1.3.3.6). Catalysed by acyl-CoA oxidase: FPSE_03840.
2) Propenoyl-CoA <=> 3-Hydroxypropionyl-CoA. 3-Hydroxypropionyl-CoA <=> Propenoyl-CoA + H2O (R03045, EC 4.2.1.17, 4.2.1.-). Catalysed by enoyl-CoA hydratase: FPSE_01090, FPSE_07625, FPSE_08414; multifunctional beta-oxidation protein: FPSE_05924.
3) 3-Hydroxypropionyl-CoA <=> 3-Hydroxypropanoate. 3-Hydroxypropanoate + CoA <=> 3-Hydroxypropionyl-CoA + H2O (R03158, EC 3.1.2.4). Catalysed by 3-hydroxyisobutyryl-CoA hydrolase: FPSE_02772.
4) 3-Hydroxypropanoate <=> 3-Oxopropanoate. 3-Hydroxypropanoate + NAD+ <=> 3-Oxopropanoate + NADH + H+ (R01608, EC 1.1.1.59). Catalysed by 3-hydroxyisobutyrate/3-hydroxypropionate dehydrogenase: FPSE_07208.
5) 3-Oxopropanoate <=> Acetyl-CoA. 3-Oxopropanoate + CoA + NAD+ <=> Acetyl-CoA + CO2 + NADH + H+ (R00705, EC 1.2.1.18, 1.2.1.27). Catalysed by malonate-semialdehyde dehydrogenase (acetylating) / methylmalonate-semialdehyde dehydrogenase: FPSE_01356, FPSE_11329. Alternatively: 3-Oxopropanoate + CoA + NADP+ <=> Acetyl-CoA + CO2 + NADPH + H+ (R00706, EC 1.2.1.18). Catalysed by malonate-semialdehyde dehydrogenase (acetylating) / methylmalonate-semialdehyde dehydrogenase: FPSE_01356, FPSE_11329.

Lycopene biosynthesis, geranylgeranyl-PP => lycopene (module M00097, complete in this genome)
1) Geranylgeranyl diphosphate <=> Prephytoene diphosphate. 2 Geranylgeranyl diphosphate <=> Diphosphate + Prephytoene diphosphate (R02065, EC 2.5.1.32). Catalysed by 15-cis-phytoene synthase / lycopene beta-cyclase: FPSE_02160.
2) Prephytoene diphosphate <=> 15-cis-Phytoene. Prephytoene diphosphate <=> Diphosphate + 15-cis-Phytoene (R04218, EC 2.5.1.32). Catalysed by 15-cis-phytoene synthase / lycopene beta-cyclase: FPSE_02160.
3) 15-cis-Phytoene <=> 15,9'-dicis-Phytofluene. Reaction R09653. No gene is listed for this step.
4) 15,9'-dicis-Phytofluene <=> 9,15,9'-tricis-zeta-Carotene. Reaction R09654. No gene is listed for this step.
5) 9,15,9'-tricis-zeta-Carotene <=> 9,9'-dicis-zeta-Carotene. Reaction R09655. No gene is listed for this step.
6) 9,9'-dicis-zeta-Carotene <=> 7,9,9'-tricis-Neurosporene. Reaction R09656. No gene is listed for this step.
7) 7,9,9'-tricis-Neurosporene <=> 7,9,7',9'-tetracis-Lycopene. Reaction R09658. No gene is listed for this step.
8) 7,9,7',9'-tetracis-Lycopene <=> Lycopene. Reaction R07512. No gene is listed for this step.
9) From the product of step 2: 15-cis-Phytoene <=> all-trans-Phytofluene. 15-cis-Phytoene + Acceptor <=> all-trans-Phytofluene + Reduced acceptor (R09692, EC 1.3.99.30). Catalysed by phytoene desaturase (3,4-didehydrolycopene-forming): FPSE_02161.
10) all-trans-Phytofluene <=> all-trans-zeta-Carotene. all-trans-Phytofluene + Acceptor <=> all-trans-zeta-Carotene + Reduced acceptor (R04787, EC 1.3.99.30). Catalysed by phytoene desaturase (3,4-didehydrolycopene-forming): FPSE_02161.
11) all-trans-zeta-Carotene <=> all-trans-Neurosporene. all-trans-zeta-Carotene + Reduced acceptor + Oxygen <=> all-trans-Neurosporene + 2 H2O + Acceptor (R04798, EC 1.3.99.30). Catalysed by phytoene desaturase (3,4-didehydrolycopene-forming): FPSE_02161.
12) all-trans-Neurosporene <=> Lycopene. all-trans-Neurosporene + Reduced acceptor + Oxygen <=> Lycopene + Acceptor + 2 H2O (R04800, EC 1.3.99.30). Catalysed by phytoene desaturase (3,4-didehydrolycopene-forming): FPSE_02161.

Pyrimidine deoxyribonucleotide biosynthesis, UDP => dTTP (module M00938, complete in this genome)
1) UDP <=> dUDP. Reaction R02018 (FPSE_06575, FPSE_09324), as in step 7 of module M00053.
2) dUDP <=> dUTP. Reaction R02331 (FPSE_03006), as in step 8 of module M00053.
3) dUTP <=> dUMP. dUTP + H2O <=> dUMP + Diphosphate (R02100, EC 3.6.1.23). Catalysed by dUTP diphosphatase: FPSE_10758.
4) dUMP <=> dTMP. dUMP + 5,10-Methylenetetrahydrofolate <=> Dihydrofolate + dTMP (R02101, EC 2.1.1.45). Catalysed by thymidylate synthase: FPSE_10728.
5) dTMP <=> dTDP. ATP + dTMP <=> ADP + dTDP (R02094, EC 2.7.4.9). Catalysed by dTMP kinase: FPSE_07135.
6) dTDP <=> dTTP. ATP + dTDP <=> ADP + dTTP (R02093, EC 2.7.4.6). Catalysed by nucleoside-diphosphate kinase: FPSE_03006.

Thiamine biosynthesis, pyridoxal-5P => TMP/thiamine/TPP (module M00898, complete in this genome)
1) Glycine + NAD+ <=> ADP-5-ethyl-4-methylthiazole-2-carboxylate. NAD+ + Glycine + [Protein]-L-cysteine <=> ADP-5-ethyl-4-methylthiazole-2-carboxylate + Nicotinamide + [Protein]-dehydroalanine + 3 H2O (R10685, EC 2.4.2.60). Catalysed by cysteine-dependent adenosine diphosphate thiazole synthase: FPSE_01936.
2) ADP-5-ethyl-4-methylthiazole-2-carboxylate <=> 2-(2-Carboxy-4-methylthiazol-5-yl)ethyl phosphate. Reaction R10711. No gene is listed for this step.
3) New starting compound: Pyridoxal phosphate <=> 4-Amino-2-methyl-5-(phosphooxymethyl)pyrimidine. Pyridoxal phosphate + L-Histidine <=> 4-Amino-2-methyl-5-(phosphooxymethyl)pyrimidine (R10686). Catalysed by pyrimidine precursor biosynthesis enzyme: FPSE_11488.
4) 4-Amino-2-methyl-5-(phosphooxymethyl)pyrimidine <=> 4-Amino-5-hydroxymethyl-2-methylpyrimidine diphosphate. ATP + 4-Amino-2-methyl-5-(phosphooxymethyl)pyrimidine <=> ADP + 4-Amino-5-hydroxymethyl-2-methylpyrimidine diphosphate (R04509, EC 2.7.4.7). Catalysed by hydroxymethylpyrimidine/phosphomethylpyrimidine kinase / thiaminase: FPSE_00148.
5) 4-Amino-5-hydroxymethyl-2-methylpyrimidine diphosphate + 2-(2-Carboxy-4-methylthiazol-5-yl)ethyl phosphate <=> Thiamin monophosphate. 4-Amino-5-hydroxymethyl-2-methylpyrimidine diphosphate + 2-(2-Carboxy-4-methylthiazol-5-yl)ethyl phosphate <=> Thiamin monophosphate + Diphosphate + CO2 (R10712, EC 2.5.1.3). Catalysed by thiamine-phosphate diphosphorylase / hydroxyethylthiazole kinase: FPSE_01116.
6) Thiamin monophosphate <=> Thiamine. Thiamin monophosphate + H2O <=> Thiamine + Orthophosphate (R02135, EC 3.1.3.1, 3.1.3.2). Catalysed by alkaline phosphatase: FPSE_00171; acid phosphatase: FPSE_03564, FPSE_04697, FPSE_10618; low molecular weight phosphotyrosine protein phosphatase: FPSE_12363.
7) Thiamine <=> Thiamin diphosphate. ATP + Thiamine <=> AMP + Thiamin diphosphate (R00619, EC 2.7.6.2). Catalysed by thiamine pyrophosphokinase: FPSE_01953.

Guanine ribonucleotide biosynthesis, IMP => GDP,GTP (module M00050, complete in this genome)
1) IMP <=> Xanthosine 5'-phosphate. IMP + NAD+ + H2O <=> Xanthosine 5'-phosphate + NADH + H+ (R01130, EC 1.1.1.205). Catalysed by IMP dehydrogenase: FPSE_11638.
2) Xanthosine 5'-phosphate <=> GMP. ATP + Xanthosine 5'-phosphate + Ammonia <=> AMP + Diphosphate + GMP (R01230, EC 6.3.5.2). Catalysed by GMP synthase (glutamine-hydrolysing): FPSE_01210. Alternatively: ATP + Xanthosine 5'-phosphate + L-Glutamine + H2O <=> AMP + Diphosphate + GMP + L-Glutamate (R01231, EC 6.3.5.2). Catalysed by GMP synthase (glutamine-hydrolysing): FPSE_01210.
3) GMP <=> GDP. ATP + GMP <=> ADP + GDP (R00332, EC 2.7.4.8). Catalysed by guanylate kinase: FPSE_02482, FPSE_02812.
4) GDP <=> GTP. ATP + GDP <=> ADP + GTP (R00330, EC 2.7.4.6). Catalysed by nucleoside-diphosphate kinase: FPSE_03006.

Pyrimidine ribonucleotide biosynthesis, UMP => UDP/UTP,CDP/CTP (module M00052, complete in this genome)
1) UMP <=> UDP. ATP + UMP <=> ADP + UDP (R00158, EC 2.7.4.14). Catalysed by UMP-CMP kinase: FPSE_04087.
2) UDP <=> UTP. ATP + UDP <=> ADP + UTP (R00156, EC 2.7.4.6). Catalysed by nucleoside-diphosphate kinase: FPSE_03006.
3) UTP <=> CTP. ATP + UTP + Ammonia <=> ADP + Orthophosphate + CTP (R00571, EC 6.3.4.2). Catalysed by CTP synthase: FPSE_11050. Alternatively: ATP + UTP + L-Glutamine + H2O <=> ADP + Orthophosphate + CTP + L-Glutamate (R00573, EC 6.3.4.2). Catalysed by CTP synthase: FPSE_11050.
4) CTP <=> CDP. ATP + CDP <=> ADP + CTP (R00570, EC 2.7.4.6). Catalysed by nucleoside-diphosphate kinase: FPSE_03006.

C1-unit interconversion, eukaryotes (module M00141, complete in this genome)
1) Tetrahydrofolate <=> 5,10-Methylenetetrahydrofolate. 5,10-Methylenetetrahydrofolate + Glycine + H2O <=> Tetrahydrofolate + L-Serine (R00945, EC 2.1.2.1). Catalysed by glycine hydroxymethyltransferase: FPSE_01006, FPSE_08959, FPSE_10208.
2) 5,10-Methylenetetrahydrofolate <=> 5,10-Methenyltetrahydrofolate. 5,10-Methylenetetrahydrofolate + NADP+ <=> 5,10-Methenyltetrahydrofolate + NADPH (R01220, EC 1.5.1.5). Catalysed by methylenetetrahydrofolate dehydrogenase (NADP+) / methenyltetrahydrofolate cyclohydrolase / formyltetrahydrofolate synthetase: FPSE_03604. Alternatively: 5,10-Methylenetetrahydrofolate + NAD+ <=> 5,10-Methenyltetrahydrofolate + NADH (R01218, EC 1.5.1.15). Catalysed by methylenetetrahydrofolate dehydrogenase (NAD+): FPSE_00080.
3) 5,10-Methenyltetrahydrofolate <=> 10-Formyltetrahydrofolate. 5,10-Methenyltetrahydrofolate + H2O <=> 10-Formyltetrahydrofolate + H+ (R01655, EC 3.5.4.9). Catalysed by methylenetetrahydrofolate dehydrogenase (NADP+) / methenyltetrahydrofolate cyclohydrolase / formyltetrahydrofolate synthetase: FPSE_03604.
4) 10-Formyltetrahydrofolate <=> Tetrahydrofolate. Tetrahydrofolate + Formate + ATP <=> ADP + Orthophosphate + 10-Formyltetrahydrofolate (R00943, EC 6.3.4.3). Catalysed by methylenetetrahydrofolate dehydrogenase (NADP+) / methenyltetrahydrofolate cyclohydrolase / formyltetrahydrofolate synthetase: FPSE_03604.

Biotin biosynthesis, pimeloyl-ACP/CoA => biotin (module M00123, complete in this genome)
1) Pimeloyl-[acyl-carrier protein] <=> 8-Amino-7-oxononanoate. Pimeloyl-[acyl-carrier protein] + L-Alanine <=> 8-Amino-7-oxononanoate + Acyl-carrier protein + CO2 (R10124, EC 2.3.1.47). Catalysed by 8-amino-7-oxononanoate synthase: FPSE_07331.
2) New starting compound: Pimeloyl-CoA <=> 8-Amino-7-oxononanoate. Pimeloyl-CoA + L-Alanine <=> 8-Amino-7-oxononanoate + CoA + CO2 (R03210, EC 2.3.1.47). Catalysed by 8-amino-7-oxononanoate synthase: FPSE_07331.
3) 8-Amino-7-oxononanoate <=> 7,8-Diaminononanoate. S-Adenosyl-L-methionine + 8-Amino-7-oxononanoate <=> S-Adenosyl-4-methylthio-2-oxobutanoate + 7,8-Diaminononanoate (R03231, EC 2.6.1.62). Catalysed by bifunctional dethiobiotin synthetase / spermidine---8-amino-7-oxononanoate transaminase: FPSE_07330.
4) 7,8-Diaminononanoate <=> Dethiobiotin. ATP + 7,8-Diaminononanoate + CO2 <=> ADP + Orthophosphate + Dethiobiotin (R03182, EC 6.3.3.3). Catalysed by bifunctional dethiobiotin synthetase / spermidine---8-amino-7-oxononanoate transaminase: FPSE_07330.
5) Dethiobiotin <=> Biotin. Dethiobiotin + Sulfur donor + 2 S-Adenosyl-L-methionine + 2 e- + 2 H+ <=> Biotin + 2 L-Methionine + 2 5'-Deoxyadenosine (R01078, EC 2.8.1.6). Catalysed by biotin synthase: FPSE_04355.

Sphingosine biosynthesis (module M00099, complete in this genome)
1) Palmitoyl-CoA <=> 3-Dehydrosphinganine. Palmitoyl-CoA + L-Serine <=> 3-Dehydrosphinganine + CoA + CO2 (R01281, EC 2.3.1.50). Catalysed by serine palmitoyltransferase: FPSE_00122, FPSE_10796.
2) 3-Dehydrosphinganine <=> Sphinganine. Sphinganine + NADP+ <=> 3-Dehydrosphinganine + NADPH + H+ (R02978, EC 1.1.1.102). Catalysed by 3-dehydrosphinganine reductase: FPSE_01551, FPSE_09891.
3) Sphinganine <=> Dihydroceramide. Acyl-CoA + Sphinganine <=> CoA + Dihydroceramide (R06517, EC 2.3.1.297). Catalysed by very-long-chain ceramide synthase: FPSE_05190, FPSE_06629, FPSE_07958.
4) Dihydroceramide <=> N-Acylsphingosine. Dihydroceramide + 2 Ferrocytochrome b5 + Oxygen + 2 H+ <=> N-Acylsphingosine + 2 Ferricytochrome b5 + 2 H2O (R06519, EC 1.14.19.17). Catalysed by sphingolipid 4-desaturase/C4-monooxygenase: FPSE_01195.
5) N-Acylsphingosine <=> Sphingosine. N-Acylsphingosine + H2O <=> Fatty acid + Sphingosine (R01494, EC 3.5.1.23). Catalysed by neutral ceramidase: FPSE_12400.

Galacturonate degradation, fungi, galacturonate => glycerol (module M00630, complete in this genome)
1) D-Galacturonate <=> L-Galactonate. L-Galactonate + NADP+ <=> D-Galacturonate + NADPH + H+ (R07676, EC 1.1.1.365, 1.1.1.-). Catalysed by D-galacturonate reductase: FPSE_06525; D-galacturonate reductase: FPSE_08888. Alternatively: L-Galactonate + NAD+ <=> D-Galacturonate + NADH + H+ (R10565, EC 1.1.1.-). Catalysed by D-galacturonate reductase: FPSE_06525.
2) L-Galactonate <=> 2-Dehydro-3-deoxy-L-galactonate. L-Galactonate <=> 2-Dehydro-3-deoxy-L-galactonate + H2O (R10532, EC 4.2.1.146). Catalysed by L-galactonate dehydratase: FPSE_09649.
3) 2-Dehydro-3-deoxy-L-galactonate <=> L-Glyceraldehyde. 2-Dehydro-3-deoxy-L-galactonate <=> Pyruvate + L-Glyceraldehyde (R10550, EC 4.1.2.54). Catalysed by L-threo-3-deoxy-hexylosonate aldolase: FPSE_06524.
4) L-Glyceraldehyde <=> Glycerol. L-Glyceraldehyde + NADPH + H+ <=> Glycerol + NADP+ (R10563, EC 1.1.1.372). Catalysed by L-glyceraldehyde reductase: FPSE_05953, FPSE_10427.

N-glycan precursor trimming (module M00073, complete in this genome)
1) (Glc)3 (GlcNAc)2 (Man)9 (Asn)1 <=> (Glc)2 (GlcNAc)2 (Man)9 (Asn)1. H2O + G00009 <=> beta-D-Glucose + G00171 (R05979, EC 3.2.1.106). Catalysed by mannosyl-oligosaccharide glucosidase: FPSE_07274.
2) (Glc)2 (GlcNAc)2 (Man)9 (Asn)1 <=> (Glc)1 (GlcNAc)2 (Man)9 (Asn)1. H2O + G00171 <=> D-Glucose + G00010 (R05980, EC 3.2.1.207). Catalysed by mannosyl-oligosaccharide alpha-1,3-glucosidase: FPSE_03005.
3) (Glc)1 (GlcNAc)2 (Man)9 (Asn)1 <=> (GlcNAc)2 (Man)9 (Asn)1. H2O + G00010 <=> D-Glucose + G00011 (R05981, EC 3.2.1.207). Catalysed by mannosyl-oligosaccharide alpha-1,3-glucosidase: FPSE_03005.
4) (GlcNAc)2 (Man)9 (Asn)1 <=> (GlcNAc)2 (Man)8 (Asn)1. H2O + G00011 <=> D-Mannose + G10694 (R06722, EC 3.2.1.209). Catalysed by endoplasmic reticulum Man9GlcNAc2 1,2-alpha-mannosidase: FPSE_04518, FPSE_04589.
5) (GlcNAc)2 (Man)8 (Asn)1 <=> (GlcNAc)2 (Man)5 (Asn)1. G10694 + 3 H2O <=> G00012 + 3 D-Mannose (R12479, EC 3.2.1.113). Catalysed by mannosyl-oligosaccharide alpha-1,2-mannosidase: FPSE_01022, FPSE_03108, FPSE_03954, FPSE_04712, FPSE_05354, FPSE_05387.

GABA (gamma-Aminobutyrate) shunt (module M00027, complete in this genome)
1) L-Glutamate <=> 4-Aminobutanoate. L-Glutamate <=> 4-Aminobutanoate + CO2 (R00261, EC 4.1.1.15). Catalysed by glutamate decarboxylase: FPSE_00762, FPSE_02768, FPSE_07528.
2) 4-Aminobutanoate <=> Succinate semialdehyde. 4-Aminobutanoate + 2-Oxoglutarate <=> Succinate semialdehyde + L-Glutamate (R01648, EC 2.6.1.19). Catalysed by 4-aminobutyrate aminotransferase / (S)-3-amino-2-methylpropionate transaminase: FPSE_06145, FPSE_09097.
3) Succinate semialdehyde <=> Succinate. Succinate semialdehyde + NAD+ + H2O <=> Succinate + NADH + H+ (R00713, EC 1.2.1.16). Catalysed by succinate-semialdehyde dehydrogenase / glutarate-semialdehyde dehydrogenase: FPSE_09098, FPSE_10400, FPSE_11629. Alternatively: Succinate semialdehyde + NADP+ + H2O <=> Succinate + NADPH + H+ (R00714, EC 1.2.1.16, 1.2.1.79). Catalysed by succinate-semialdehyde dehydrogenase / glutarate-semialdehyde dehydrogenase: FPSE_09098, FPSE_10400, FPSE_11629.

Methionine degradation (module M00035, complete in this genome)
1) L-Methionine <=> S-Adenosyl-L-methionine. Reaction R00177 (FPSE_00084), as in step 1 of module M00034.
2) S-Adenosyl-L-methionine <=> S-Adenosyl-L-homocysteine. S-Adenosyl-L-methionine + DNA cytosine <=> S-Adenosyl-L-homocysteine + 5-Methylcytosine in DNA (R04858, EC 2.1.1.37). Catalysed by DNA (cytosine-5)-methyltransferase 1: FPSE_01342, FPSE_11567.
3) S-Adenosyl-L-homocysteine <=> L-Homocysteine. S-Adenosyl-L-homocysteine + H2O <=> Adenosine + L-Homocysteine (R00192, EC 3.13.2.1). Catalysed by adenosylhomocysteinase: FPSE_06206.
4) L-Serine + L-Homocysteine <=> L-Cystathionine. L-Serine + L-Homocysteine <=> L-Cystathionine + H2O (R01290, EC 4.2.1.22). Catalysed by cystathionine beta-synthase: FPSE_01713.

Adenine ribonucleotide biosynthesis, IMP => ADP,ATP (module M00049, complete in this genome)
1) IMP <=> N6-(1,2-Dicarboxyethyl)-AMP. GTP + IMP + L-Aspartate <=> GDP + Orthophosphate + N6-(1,2-Dicarboxyethyl)-AMP (R01135, EC 6.3.4.4). Catalysed by adenylosuccinate synthase: FPSE_07306.
2) N6-(1,2-Dicarboxyethyl)-AMP <=> AMP. N6-(1,2-Dicarboxyethyl)-AMP <=> Fumarate + AMP (R01083, EC 4.3.2.2). Catalysed by adenylosuccinate lyase: FPSE_03450.
3) AMP => ADP. ATP + AMP <=> 2 ADP (R00127, EC 2.7.4.3). Catalysed by adenylate kinase: FPSE_01310; adenylate kinase: FPSE_09434. Alternatively: Nucleoside triphosphate + AMP <=> NDP + ADP (R00333, EC 2.7.4.10). Catalysed by nucleoside-triphosphate--adenylate kinase: FPSE_06833.
4) ADP <=> ATP. ATP + NDP <=> ADP + Nucleoside triphosphate (R00331, EC 2.7.4.6). Catalysed by nucleoside-diphosphate kinase: FPSE_03006.

Formaldehyde assimilation, xylulose monophosphate pathway (module M00344, complete in this genome)
1) Formaldehyde <=> Glycerone. D-Xylulose 5-phosphate + Formaldehyde <=> D-Glyceraldehyde 3-phosphate + Glycerone (R01440, EC 2.2.1.3). Catalysed by dihydroxyacetone synthase: FPSE_05207.
2) Glycerone <=> Glycerone phosphate. ATP + Glycerone <=> ADP + Glycerone phosphate (R01011, EC 2.7.1.29). Catalysed by triose/dihydroxyacetone kinase / FAD-AMP lyase (cyclizing): FPSE_02329, FPSE_02774.
3) Glycerone phosphate <=> D-Fructose 1,6-bisphosphate. Reaction R01068 (FPSE_02327, FPSE_10318), as in step 4 of module M00001.
4) D-Fructose 1,6-bisphosphate <=> D-Fructose 6-phosphate. Reaction R00762 (FPSE_09674), as in step 8 of module M00003.

Assimilatory sulfate reduction, sulfate => H2S (module M00176, complete in this genome)
1) Sulfate <=> Adenylyl sulfate. ATP + Sulfate <=> Diphosphate + Adenylyl sulfate (R00529, EC 2.7.7.4). Catalysed by sulfate adenylyltransferase: FPSE_08240.
2) Adenylyl sulfate <=> 3'-Phosphoadenylyl sulfate. ATP + Adenylyl sulfate <=> ADP + 3'-Phosphoadenylyl sulfate (R00509, EC 2.7.1.25). Catalysed by adenylylsulfate kinase: FPSE_03366.
3) 3'-Phosphoadenylyl sulfate <=> Sulfite. Thioredoxin + 3'-Phosphoadenylyl sulfate <=> Thioredoxin disulfide + Sulfite + Adenosine 3',5'-bisphosphate (R02021, EC 1.8.4.8). Catalysed by phosphoadenosine phosphosulfate reductase: FPSE_10180.
4) Sulfite <=> Hydrogen sulfide. Hydrogen sulfide + 3 NADP+ + 3 H2O <=> Sulfite + 3 NADPH + 3 H+ (R00858, EC 1.8.1.2). Catalysed by sulfite reductase (NADPH) flavoprotein alpha-component: FPSE_04661; sulfite reductase (NADPH) hemoprotein beta-component: FPSE_01921.

Glycine cleavage system (module M00621, complete in this genome)
1) Glycine + Lipoylprotein <=> [Protein]-S8-aminomethyldihydrolipoyllysine + CO2 (R03425, EC 1.4.4.2). Catalysed by glycine cleavage system P protein (glycine dehydrogenase): FPSE_08961.
2) [Protein]-S8-aminomethyldihydrolipoyllysine + Tetrahydrofolate <=> Dihydrolipoylprotein + 5,10-Methylenetetrahydrofolate + Ammonia (R04125, EC 2.1.2.10). Catalysed by glycine cleavage system T protein (aminomethyltransferase): FPSE_05631.
3) Dihydrolipoylprotein <=> Lipoylprotein. Dihydrolipoylprotein + NAD+ <=> Lipoylprotein + NADH + H+ (R03815, EC 1.8.1.4). Catalysed by dihydrolipoyl dehydrogenase: FPSE_11031.
4) From the substrate of step 2: Glycine + Tetrahydrofolate <=> Ammonia + 5,10-Methylenetetrahydrofolate. Glycine + Tetrahydrofolate + NAD+ <=> 5,10-Methylenetetrahydrofolate + Ammonia + CO2 + NADH + H+ (R01221, EC 1.4.1.27). Catalysed by glycine cleavage system P protein (glycine dehydrogenase): FPSE_08961; dihydrolipoyl dehydrogenase: FPSE_11031; glycine cleavage system T protein (aminomethyltransferase): FPSE_05631; glycine cleavage system H protein: FPSE_07127, FPSE_08960.

Galactose degradation, Leloir pathway, galactose => alpha-D-glucose-1P (module M00632, complete in this genome)
1) D-Galactose <=> alpha-D-Galactose (R10619, EC 5.1.3.3). Catalysed by aldose 1-epimerase: FPSE_04213, FPSE_11189, FPSE_11326.
2) alpha-D-Galactose <=> alpha-D-Galactose 1-phosphate. ATP + alpha-D-Galactose <=> ADP + alpha-D-Galactose 1-phosphate (R01092, EC 2.7.1.6). Catalysed by galactokinase: FPSE_00103.
3) alpha-D-Galactose 1-phosphate + UDP-glucose <=> UDP-alpha-D-galactose + D-Glucose 1-phosphate. UDP-glucose + alpha-D-Galactose 1-phosphate <=> D-Glucose 1-phosphate + UDP-alpha-D-galactose (R00955, EC 2.7.7.12). Catalysed by UDPglucose--hexose-1-phosphate uridylyltransferase: FPSE_06266.
4) UDP-alpha-D-galactose <=> UDP-glucose. UDP-glucose <=> UDP-alpha-D-galactose (R00291, EC 5.1.3.2). Catalysed by UDP-glucose 4-epimerase: FPSE_06290.

Assimilatory nitrate reduction, nitrate => ammonia (module M00531, complete in this genome)
1) Nitrate <=> Nitrite. Nitrite + NAD+ + H2O <=> Nitrate + NADH + H+ (R00794, EC 1.7.1.1, 1.7.1.2). Catalysed by nitrate reductase (NAD(P)H): FPSE_09169. Alternatively: Nitrite + NADP+ + H2O <=> Nitrate + NADPH + H+ (R00796, EC 1.7.1.2, 1.7.1.3). Catalysed by nitrate reductase (NAD(P)H): FPSE_09169.
2) Nitrite <=> Ammonia. Ammonia + 3 NAD+ + 2 H2O <=> Nitrite + 3 NADH + 3 H+ (R00787, EC 1.7.1.4). Catalysed by nitrite reductase (NAD(P)H): FPSE_09019. Alternatively: Ammonia + 3 NADP+ + 2 H2O <=> Nitrite + 3 NADPH + 3 H+ (R00789, EC 1.7.1.4). Catalysed by nitrite reductase (NAD(P)H): FPSE_09019.

Leucine biosynthesis, 2-oxoisovalerate => 2-oxoisocaproate (module M00432, complete in this genome)
1) 3-Methyl-2-oxobutanoic acid + Acetyl-CoA <=> alpha-Isopropylmalate. alpha-Isopropylmalate + CoA <=> Acetyl-CoA + 3-Methyl-2-oxobutanoic acid + H2O (R01213, EC 2.3.3.13). Catalysed by 2-isopropylmalate synthase: FPSE_01616.
2) alpha-Isopropylmalate => (2R,3S)-3-Isopropylmalate. alpha-Isopropylmalate <=> 2-Isopropylmaleate + H2O (R03968, EC 4.2.1.33). Catalysed by 3-isopropylmalate dehydratase: FPSE_05867. Then: (2R,3S)-3-Isopropylmalate <=> 2-Isopropylmaleate + H2O (R04001, EC 4.2.1.33). Catalysed by 3-isopropylmalate dehydratase: FPSE_05867.
3) (2R,3S)-3-Isopropylmalate <=> 4-Methyl-2-oxopentanoate. (2R,3S)-3-Isopropylmalate + NAD+ <=> (2S)-2-Isopropyl-3-oxosuccinate + NADH + H+ (R04426, EC 1.1.1.85). Catalysed by 3-isopropylmalate dehydrogenase: FPSE_01571, FPSE_05698. Then: 4-Methyl-2-oxopentanoate + CO2 <=> (2S)-2-Isopropyl-3-oxosuccinate (R01652). Non-enzymatic.

Fatty acid biosynthesis, initiation (module M00082, complete in this genome)
1) Acetyl-CoA <=> Malonyl-CoA. ATP + Acetyl-CoA + HCO3- <=> ADP + Orthophosphate + Malonyl-CoA (R00742, EC 6.4.1.2). Catalysed by acetyl-CoA carboxylase / biotin carboxylase 1: FPSE_01674.
2) Malonyl-CoA <=> Malonyl-[acyl-carrier protein]. Malonyl-CoA + Acyl-carrier protein <=> CoA + Malonyl-[acyl-carrier protein] (R01626, EC 2.3.1.39, 2.3.1.86). Catalysed by [acyl-carrier-protein] S-malonyltransferase: FPSE_03860; fatty acid synthase subunit beta, fungi type: FPSE_07168, FPSE_07818.
3) From the substrate of step 1: Acetyl-CoA <=> Acetyl-[acyl-carrier protein]. Acetyl-CoA + Acyl-carrier protein <=> CoA + Acetyl-[acyl-carrier protein] (R01624, EC 2.3.1.86). Catalysed by fatty acid synthase subunit beta, fungi type: FPSE_07168, FPSE_07818.
4) Acetyl-[acyl-carrier protein] + Malonyl-[acyl-carrier protein] <=> Acetoacetyl-[acp]. Reaction R04355 (FPSE_07169, FPSE_07819, KSA1), as in step 1 of module M00083.

Triacylglycerol biosynthesis (module M00089, complete in this genome)
1) sn-Glycerol 3-phosphate <=> 1-Acyl-sn-glycerol 3-phosphate. sn-Glycerol 3-phosphate + Acyl-CoA <=> 1-Acyl-sn-glycerol 3-phosphate + CoA (R00851, EC 2.3.1.15). Catalysed by glycerol-3-phosphate O-acyltransferase / dihydroxyacetone phosphate acyltransferase: FPSE_07750.
2) 1-Acyl-sn-glycerol 3-phosphate <=> Phosphatidate. Phosphatidate + CoA <=> 1-Acyl-sn-glycerol 3-phosphate + Acyl-CoA (R02241, EC 2.3.1.51). Catalysed by lysophosphatidate acyltransferase: FPSE_01603; lysophospholipid acyltransferase: FPSE_11931; TAG lipase / steryl ester hydrolase / phospholipase A2 / LPA acyltransferase: FPSE_10579; 1-acylglycerol-3-phosphate O-acyltransferase: FPSE_05146.
3) Phosphatidate <=> 1,2-Diacyl-sn-glycerol. Phosphatidate + H2O <=> 1,2-Diacyl-sn-glycerol + Orthophosphate (R02239, EC 3.1.3.4). Catalysed by phosphatidate phosphatase LPIN: FPSE_11643.
4) 1,2-Diacyl-sn-glycerol <=> Triacylglycerol. Triacylglycerol + CoA <=> 1,2-Diacyl-sn-glycerol + Acyl-CoA (R02251, EC 2.3.1.20). Catalysed by diacylglycerol O-acyltransferase 1: FPSE_01558.

UDP-GlcNAc biosynthesis, eukaryotes, Fru-6P => UDP-GlcNAc (module M00892, complete in this genome)
1) D-Fructose 6-phosphate <=> D-Glucosamine 6-phosphate. L-Glutamine + D-Fructose 6-phosphate <=> L-Glutamate + D-Glucosamine 6-phosphate (R00768, EC 2.6.1.16). Catalysed by glutamine---fructose-6-phosphate transaminase (isomerizing): FPSE_01814.
2) D-Glucosamine 6-phosphate <=> N-Acetyl-D-glucosamine 6-phosphate. Acetyl-CoA + D-Glucosamine 6-phosphate <=> CoA + N-Acetyl-D-glucosamine 6-phosphate (R02058, EC 2.3.1.4). Catalysed by glucosamine-phosphate N-acetyltransferase: FPSE_08885, FPSE_11229.
3) N-Acetyl-D-glucosamine 6-phosphate <=> N-Acetyl-alpha-D-glucosamine 1-phosphate (R08193, EC 5.4.2.3). Catalysed by phosphoacetylglucosamine mutase: FPSE_01030.
4) N-Acetyl-alpha-D-glucosamine 1-phosphate <=> UDP-N-acetyl-alpha-D-glucosamine. UTP + N-Acetyl-alpha-D-glucosamine 1-phosphate <=> Diphosphate + UDP-N-acetyl-alpha-D-glucosamine (R00416, EC 2.7.7.23). Catalysed by UDP-N-acetylglucosamine/UDP-N-acetylgalactosamine diphosphorylase: FPSE_11648.

Proline metabolism (module M00972, complete in this genome)
1) L-Ornithine <=> L-Glutamate 5-semialdehyde. L-Ornithine + 2-Oxoglutarate <=> L-Glutamate 5-semialdehyde + L-Glutamate (R00667, EC 2.6.1.13). Catalysed by ornithine--oxo-acid transaminase: FPSE_03823, FPSE_06137, FPSE_08159.
2) L-Glutamate 5-semialdehyde <=> (S)-1-Pyrroline-5-carboxylate. L-Glutamate 5-semialdehyde <=> (S)-1-Pyrroline-5-carboxylate + H2O (R03314). Non-enzymatic.
3) (S)-1-Pyrroline-5-carboxylate <=> L-Proline. L-Proline + NAD+ <=> (S)-1-Pyrroline-5-carboxylate + NADH + H+ (R01248, EC 1.5.1.2). Catalysed by pyrroline-5-carboxylate reductase: FPSE_00180, FPSE_02150, FPSE_05359. Alternatively: L-Proline + NADP+ <=> (S)-1-Pyrroline-5-carboxylate + NADPH + H+ (R01251, EC 1.5.1.2). Catalysed by pyrroline-5-carboxylate reductase: FPSE_00180, FPSE_02150, FPSE_05359.
4) L-Proline <=> (S)-1-Pyrroline-5-carboxylate. L-Proline + Quinone <=> (S)-1-Pyrroline-5-carboxylate + Hydroquinone (R01253, EC 1.5.5.2). Catalysed by proline dehydrogenase: FPSE_03821.

Neurosporaxanthin biosynthesis, fungi, lycopene => neurosporaxanthin (module M01042, complete in this genome)
1) Lycopene <=> 3,4-Dehydrolycopene. Lycopene + Reduced acceptor + Oxygen <=> 3,4-Dehydrolycopene + Acceptor + H2O (R07518, EC 1.3.99.30). Catalysed by phytoene desaturase (3,4-didehydrolycopene-forming): FPSE_02161.
2) 3,4-Dehydrolycopene <=> Torulene (R10508, EC 5.5.1.19). Catalysed by 15-cis-phytoene synthase / lycopene beta-cyclase: FPSE_02160.
3) Torulene <=> 4'-Apo-beta,psi-caroten-4'-al. Torulene + Oxygen <=> 4'-Apo-beta,psi-caroten-4'-al + 3-Methyl-2-butenal (R09782, EC 1.13.11.59). Catalysed by torulene dioxygenase: FPSE_11900.
4) 4'-Apo-beta,psi-caroten-4'-al <=> Neurosporaxanthin. 4'-Apo-beta,psi-caroten-4'-al + NAD+ + H2O <=> Neurosporaxanthin + NADH + H+ (R09783, EC 1.2.1.82). Catalysed by beta-apo-4'-carotenal oxygenase: FPSE_03856.

Serine biosynthesis, glycerate-3P => serine (module M00020, complete in this genome)
1) 3-Phospho-D-glycerate <=> 3-Phosphonooxypyruvate. 3-Phospho-D-glycerate + NAD+ <=> 3-Phosphonooxypyruvate + NADH + H+ (R01513, EC 1.1.1.95). Catalysed by D-3-phosphoglycerate dehydrogenase / 2-oxoglutarate reductase: FPSE_09432, FPSE_10487.
